Vitamin B6 metabolism in Staphylococcus aureus subsp aureus 21282
Subsystem of AGORA2 Staphylococcus aureus subsp aureus 21282, a genome-scale metabolic model of Staphylococcus aureus subsp aureus 21282, version 2.01. It holds 4 reactions and 5 genes.

reaction | equation | compartment | EC | gene rule | PMID
4-Hydroxy-L-threonine synthase | H2O + O-Phospho-4-hydroxy-L-threonine -> 4-Hydroxy-L-threonine + phosphate | cytosol | 4.2.3.1 | SA21282_RS06580 | -
Erythronate 4-phosphate (4per) dehydrogenase | 4-Phospho-D-erythronate + NAD+ <-> H+ + NADH + 2-Oxo-3-hydroxy-4-phosphobutanoate | cytosol | 1.1.1.290 | 904753.3.2445_4.peg | -
Pyridoxine biosynthesis glutamine amidotransferase | Glyceraldehyde 3-phosphate + L-glutamine + D-ribulose 5-phosphate(2-) -> L-glutamate + 3 H2O + H+ + phosphate + Pyridoxal 5-phosphate | cytosol | 2.4.2.- | SA21282_RS12640 or SA21282_RS12645 | -
Pyridoxal Kinase | ATP + Pyridoxal -> ADP + H+ + Pyridoxal 5-phosphate | cytosol | 2.7.1.35 | 904753.3.1869_12.peg | -

Genes: SA21282_RS06580, 904753.3.2445_4.peg, SA21282_RS12640, SA21282_RS12645, 904753.3.1869_12.peg